# Protein export - Streptomyces sp. HU2014
KEGG pathway sthu03060
Organism: Streptomyces sp. HU2014 (Prokaryotes > Bacteria > Actinomycetota > Streptomyces)
Projected from a reference pathway through KEGG orthologs, so not all of it need apply to this organism.
Only part of this genome's gene assignments is listed here.
Class: Genetic Information Processing > Folding, sorting and degradation

Genes:
* ffs (M1P56_32680): signal recognition particle 4.5S RNA [K01983]
* secE (M1P56_01055): preprotein translocase subunit SecE [K03073]
* secF (M1P56_09405): preprotein translocase subunit SecF [K03074]
* secG (M1P56_07340): preprotein translocase subunit SecG [K03075]
* secY (M1P56_01225): preprotein translocase subunit SecY [K03076]
* lspA (M1P56_06780): signal peptidase II [K03101; EC 3.4.23.36]
* ffh (M1P56_26585): signal recognition particle subunit SRP54 [K03106; EC 3.6.5.4]
* ftsY (M1P56_26615): fused signal recognition particle receptor [K03110]
* tatA (M1P56_08780): sec-independent protein translocase protein TatA [K03116]
* tatA (M1P56_28215): sec-independent protein translocase protein TatA [K03116]
* tatC (M1P56_08785): sec-independent protein translocase protein TatC [K03118]
* yajC (M1P56_09395): preprotein translocase subunit YajC [K03210]
* secD (M1P56_17645): SecD/SecF fusion protein [K12257]
